One subsystem of SRR9205536.asm1 (Gibbons-Lab/2021_microbiome_course_data), a genome-scale metabolic model of an organism or community that the file does not name: 72 reactions and 3 genes.
The model file names no subsystems; reactions are grouped by the subsystem or pathway that their identifiers have in BiGG, VMH, KEGG or MetaCyc, so a group may be only a fragment of its pathway.

- (R)-3-Hydroxyoctanoyl-[acyl-carrier protein] + CoA <-> Acyl carrier protein + (R)-Hydroxyoctanoyl-CoA in the cytosol. 3 Hydroxyacyl ACPCoA Transacylase, no gene assigned. MetaNetX MNXR94875.
- (R)-Hydroxyoctanoyl-CoA <-> H2O + Trans-Oct-2-enoyl-CoA in the cytosol. 3 hydroxyacyl Coa dehydratase   3R  3 hydroxyoctanoyl CoA, no gene assigned.
- (R)-Hydroxyoctanoyl-CoA + H2O -> 3 hydroxyoctanoic acid + CoA + H+ in the cytosol. R hydroxy acyl CoA thioesterase  C80, no gene assigned.
- 3 hydroxyoctanoic acid + ATP + CoA -> (R)-Hydroxyoctanoyl-CoA + AMP + Diphosphate in the cytosol. R 3 Hydroxyacid Acyl CoA Synthetase  C80, encoded by k141_53_180 or k141_66_59.
- 3-Oxooctanoyl-CoA + H+ + NADPH <-> (R)-Hydroxyoctanoyl-CoA + NADP+ in the cytosol. 3R  3 Hydroxyacyl CoANADP oxidoreductase (EC 1.1.1.36), encoded by k141_19_68. MetaNetX MNXR104024.
- ATP + (R)-3-Hydroxybutanoate + CoA -> (R)-3-Hydroxybutyryl-CoA + AMP + Diphosphate in the cytosol. R 3 Hydroxyacid Acyl CoA Synthetase  C40, encoded by k141_53_180 or k141_66_59.
- 3-Oxodecanoyl-CoA + H+ + NADPH <-> (R)-Hydroxydecanoyl-CoA + NADP+ in the cytosol. 3R  3 Hydroxyacyl CoANADP oxidoreductase (EC 1.1.1.36), encoded by k141_19_68. MetaNetX MNXR104020.
- (R)-Hydroxydecanoyl-CoA + H2O -> 3 hydroxydecanoic acid + CoA + H+ in the cytosol. R hydroxy acyl CoA thioesterase  C100, no gene assigned.
- 3 hydroxydecanoic acid + ATP + CoA -> (R)-Hydroxydecanoyl-CoA + AMP + Diphosphate in the cytosol. R 3 Hydroxyacid Acyl CoA Synthetase  C100, encoded by k141_53_180 or k141_66_59.
- 3-Oxododecanoyl-CoA + H+ + NADPH <-> (R)-3-Hydroxydodecanoyl-CoA + NADP+ in the cytosol. R  Hydroxyacyl CoANADP oxidoreductase, encoded by k141_19_68. Rhea 45848, 45849; MetaNetX MNXR104021.
- (R)-3-Hydroxydodecanoyl-CoA + H2O -> 3 Hydroxydodecanoic acid + CoA + H+ in the cytosol. R hydroxy acyl CoA thioesterase  C120, no gene assigned.
- 3 Hydroxydodecanoic acid + ATP + CoA -> (R)-3-Hydroxydodecanoyl-CoA + AMP + Diphosphate in the cytosol. R 3 Hydroxyacid Acyl CoA Synthetase  C120, encoded by k141_53_180 or k141_66_59.
- 3 oxo 5Z dodedecenyl CoA + H+ + NADPH <-> (R)-Hydroxydodecanoyl-5-en-CoA + NADP+ in the cytosol. R  Hydroxyacyl CoANADP oxidoreductase, encoded by k141_19_68.
- (R)-Hydroxydodecanoyl-5-en-CoA + H2O -> 3 Hydroxydodecanoic 5 en acid + CoA + H+ in the cytosol. R hydroxy acyl CoA thioesterase  C121, no gene assigned.
- 3 Hydroxydodecanoic 5 en acid + ATP + CoA -> (R)-Hydroxydodecanoyl-5-en-CoA + AMP + Diphosphate in the cytosol. R 3 Hydroxyacid Acyl CoA Synthetase  C121, encoded by k141_53_180 or k141_66_59.
- 3 oxo 6Z dodedecenyl CoA + H+ + NADPH <-> 3 hydroxy 6Z dodedecenyl CoA + NADP+ in the cytosol. R  Hydroxyacyl CoANADP oxidoreductase, encoded by k141_19_68.
- 3 hydroxy 6Z dodedecenyl CoA + H2O -> 3 Hydroxydodecanoic 6 en acid + CoA + H+ in the cytosol. R hydroxy acyl CoA thioesterase  C121d6, no gene assigned.
- 3 Hydroxydodecanoic 6 en acid + ATP + CoA -> 3 hydroxy 6Z dodedecenyl CoA + AMP + Diphosphate in the cytosol. R 3 Hydroxyacid Acyl CoA Synthetase  C121d6, encoded by k141_53_180 or k141_66_59.
- 3-Oxotetradecanoyl-CoA + H+ + NADPH <-> (R)-3-hydroxytetradecanoyl-coa + NADP+ in the cytosol. 3R  3 Hydroxyacyl CoANADP oxidoreductase (EC 1.1.1.36), encoded by k141_19_68. MetaNetX MNXR104022.
- (R)-3-hydroxytetradecanoyl-coa + H2O -> 3 Hydroxytetradecanoic acid + CoA + H+ in the cytosol. R hydroxy acyl CoA thioesterase  C140, no gene assigned.
- 3 Hydroxytetradecanoic acid + ATP + CoA -> (R)-3-hydroxytetradecanoyl-coa + AMP + Diphosphate in the cytosol. R 3 Hydroxyacid Acyl CoA Synthetase  C140, encoded by k141_53_180 or k141_66_59.
- 3 oxo 5Z tetradecenyl CoA + H+ + NADPH <-> 3 hydroxy 5Z tetradecenyl CoA + NADP+ in the cytosol. R  Hydroxyacyl CoANADP oxidoreductase, encoded by k141_19_68.
- 3 hydroxy 5Z tetradecenyl CoA + H2O -> 3 hydroxy 5Z tetradecenic acid + CoA + H+ in the cytosol. R hydroxy acyl CoA thioesterase  C141, no gene assigned.
- 3 hydroxy 5Z tetradecenic acid + ATP + CoA -> 3 hydroxy 5Z tetradecenyl CoA + AMP + Diphosphate in the cytosol. R 3 Hydroxyacid Acyl CoA Synthetase  C141, encoded by k141_53_180 or k141_66_59.
- 3 oxo 7Z tetradecenyl CoA + H+ + NADPH <-> (R)-3-hydroxy-cis-myristol-7-eoyl-CoA + NADP+ in the cytosol. R  Hydroxyacyl CoANADP oxidoreductase, encoded by k141_19_68.
- (R)-3-hydroxy-cis-myristol-7-eoyl-CoA + H2O -> 3 hydroxy cis myristol 7 en + CoA + H+ in the cytosol. R hydroxy acyl CoA thioesterase  C141, no gene assigned.
- 3 hydroxy cis myristol 7 en + ATP + CoA -> (R)-3-hydroxy-cis-myristol-7-eoyl-CoA + AMP + Diphosphate in the cytosol. R 3 Hydroxyacid Acyl CoA Synthetase  C141, encoded by k141_53_180 or k141_66_59.
- 3 oxo 5Z 8Z tetradec dienyl CoA + H+ + NADPH <-> 3 hydroxy 5Z 8Z tetradecedienyl CoA + NADP+ in the cytosol. R  Hydroxyacyl CoANADP oxidoreductase, encoded by k141_19_68.
- 3 hydroxy 5Z 8Z tetradecedienyl CoA + H2O -> 3 hydroxy 5Z 8Z tetradecedienic acid + CoA + H+ in the cytosol. R hydroxy acyl CoA thioesterase  C142, no gene assigned.
- 3 hydroxy 5Z 8Z tetradecedienic acid + ATP + CoA -> 3 hydroxy 5Z 8Z tetradecedienyl CoA + AMP + Diphosphate in the cytosol. R 3 Hydroxyacid Acyl CoA Synthetase  C142, encoded by k141_53_180 or k141_66_59.
- 3-Oxohexanoyl-CoA + H+ + NADPH <-> (R)-Hydroxyhexanoyl-CoA + NADP+ in the cytosol. 3R  3 Hydroxyacyl CoANADP oxidoreductase (EC 1.1.1.36), encoded by k141_19_68. MetaNetX MNXR104023.
- (R)-Hydroxyhexanoyl-CoA + H2O -> 3 hydroxyhexanoic acid + CoA + H+ in the cytosol. R hydroxy acyl CoA thioesterase  C60, no gene assigned.
- 3 hydroxyhexanoic acid + ATP + CoA -> (R)-Hydroxyhexanoyl-CoA + AMP + Diphosphate in the cytosol. R 3 Hydroxyacid Acyl CoA Synthetase  C60, encoded by k141_53_180 or k141_66_59.
- 3 oxoheptanoyl CoA + H+ + NADPH <-> 3 Hydroxyheptanoyl CoA + NADP+ in the cytosol. 3R  3 Hydroxyacyl CoANADP oxidoreductase, encoded by k141_19_68.
- 3 Hydroxyheptanoyl CoA + H2O -> 3 hydroxyheptanoic acid + CoA + H+ in the cytosol. R hydroxy acyl CoA thioesterase  C70, no gene assigned.
- 3 hydroxyheptanoic acid + ATP + CoA -> 3 Hydroxyheptanoyl CoA + AMP + Diphosphate in the cytosol. R 3 Hydroxyacid Acyl CoA Synthetase  C70, encoded by k141_53_180 or k141_66_59.
- 3 Oxononanoyl CoA + H+ + NADPH <-> 3 Hydroxynonanoyl CoA + NADP+ in the cytosol. 3R  3 Hydroxyacyl CoANADP oxidoreductase, encoded by k141_19_68.
- 3 Hydroxynonanoyl CoA + H2O -> 3 hydroxynonanoic acid + CoA + H+ in the cytosol. R hydroxy acyl CoA thioesterase  C90, no gene assigned.
- 3 hydroxynonanoic acid + ATP + CoA -> 3 Hydroxynonanoyl CoA + AMP + Diphosphate in the cytosol. R 3 Hydroxyacid Acyl CoA Synthetase  C90, encoded by k141_53_180 or k141_66_59.
- 3 Oxophenyldecanoyl CoA + H+ + NADPH <-> 3 Hydroxyphenyldecanoyl CoA + NADP+ in the cytosol. R  Hydroxyacyl CoANADP oxidoreductase, encoded by k141_19_68.
- 3 Hydroxyphenyldecanoyl CoA + H2O -> 3 Hydroxy 10 phenyldecanoic acid + CoA + H+ in the cytosol. R hydroxy phenyl acyl CoA thioesterase  Phenyl C100, no gene assigned.
- 3 Hydroxy 10 phenyldecanoic acid + ATP + CoA -> 3 Hydroxyphenyldecanoyl CoA + AMP + Diphosphate in the cytosol. R 3 Hydroxyacid Acyl CoA Synthetase  Phenyl C100, encoded by k141_53_180.
- 3 Oxophenylbutanoyl CoA + H+ + NADPH <-> 3 Hydroxyphenylbutanoyl CoA + NADP+ in the cytosol. R  Hydroxyacyl CoANADP oxidoreductase, encoded by k141_19_68.
- 3 Hydroxyphenylbutanoyl CoA + H2O -> 3 Hydroxyphenylbutanoic acid + CoA + H+ in the cytosol. R hydroxy phenyl acyl CoA thioesterase  Phenyl C40, no gene assigned.
- 3 Hydroxyphenylbutanoic acid + ATP + CoA -> 3 Hydroxyphenylbutanoyl CoA + AMP + Diphosphate in the cytosol. R 3 Hydroxyacid Acyl CoA Synthetase  Phenyl C40, encoded by k141_53_180.
- 3 Oxophenylpentanoyl CoA + H+ + NADPH <-> 3 Hydroxyphenylpentanoyl CoA + NADP+ in the cytosol. R  Hydroxyacyl CoANADP oxidoreductase, encoded by k141_19_68.
- 3 Hydroxyphenylpentanoyl CoA + H2O -> 3 Hydroxy 5 phenylpentanoic acic + CoA + H+ in the cytosol. R hydroxy phenyl acyl CoA thioesterase  Phenyl C50, no gene assigned.
- 3 Hydroxy 5 phenylpentanoic acic + ATP + CoA -> 3 Hydroxyphenylpentanoyl CoA + AMP + Diphosphate in the cytosol. R 3 Hydroxyacid Acyl CoA Synthetase  Phenyl C50, encoded by k141_53_180.
- 3 Oxophenylhexanoyl CoA + H+ + NADPH <-> 3 Hydroxyphenylhexanoyl CoA + NADP+ in the cytosol. R  Hydroxyacyl CoANADP oxidoreductase, encoded by k141_19_68.
- 3 Hydroxyphenylhexanoyl CoA + H2O -> 3 Hydroxy 6 phenylhexanoic acid + CoA + H+ in the cytosol. R hydroxy phenyl acyl CoA thioesterase  Phenyl C60, no gene assigned.
- 3 Hydroxy 6 phenylhexanoic acid + ATP + CoA -> 3 Hydroxyphenylhexanoyl CoA + AMP + Diphosphate in the cytosol. R 3 Hydroxyacid Acyl CoA Synthetase  Phenyl C60, encoded by k141_53_180.
- 3 Oxophenylheptanoyl CoA + H+ + NADPH <-> 3 Hydroxyphenylheptanoyl CoA + NADP+ in the cytosol. R  Hydroxyacyl CoANADP oxidoreductase, encoded by k141_19_68.
- 3 Hydroxyphenylheptanoyl CoA + H2O -> 3 Hydroxy 7 phenylheptanoic acid + CoA + H+ in the cytosol. R hydroxy phenyl acyl CoA thioesterase  Phenyl C70, no gene assigned.
- 3 Hydroxy 7 phenylheptanoic acid + ATP + CoA -> 3 Hydroxyphenylheptanoyl CoA + AMP + Diphosphate in the cytosol. R 3 Hydroxyacid Acyl CoA Synthetase  Phenyl C70, encoded by k141_53_180.
- 3 Oxophenyloctanoyl CoA + H+ + NADPH <-> 3 Hydroxyphenyloctanoyl CoA + NADP+ in the cytosol. R  Hydroxyacyl CoANADP oxidoreductase, encoded by k141_19_68.
- 3 Hydroxyphenyloctanoyl CoA + H2O -> 3 Hydroxy 8 phenyloctanoic acid + CoA + H+ in the cytosol. R hydroxy phenyl acyl CoA thioesterase  Phenyl C80, no gene assigned.
- 3 Hydroxy 8 phenyloctanoic acid + ATP + CoA -> 3 Hydroxyphenyloctanoyl CoA + AMP + Diphosphate in the cytosol. R 3 Hydroxyacid Acyl CoA Synthetase  Phenyl C80, encoded by k141_53_180.
- 3 Oxophenylnonanoyl CoA + H+ + NADPH <-> 3 Hydroxyphenylnonanoyl CoA + NADP+ in the cytosol. R  Hydroxyacyl CoANADP oxidoreductase, encoded by k141_19_68.
- 3 Hydroxyphenylnonanoyl CoA + H2O -> 3 Hydroxy 9 phenylnonanoic acid + CoA + H+ in the cytosol. R hydroxy phenyl acyl CoA thioesterase  Phenyl C90, no gene assigned.
- 3 Hydroxy 9 phenylnonanoic acid + ATP + CoA -> 3 Hydroxyphenylnonanoyl CoA + AMP + Diphosphate in the cytosol. R 3 Hydroxyacid Acyl CoA Synthetase  Phenyl C90, encoded by k141_53_180.
- 3 Oxo 6 acetylthiohexanoyl CoA + H+ + NADPH <-> 3 Hydroxy 6 acetylthiohexanoyl CoA + NADP+ in the cytosol. R  Hydroxyacyl CoANADP oxidoreductase, encoded by k141_19_68.
- 3 Hydroxy 6 acetylthiohexanoyl CoA + H2O -> 3 Hydroxy 6acetylthiohexanoic acid + CoA + H+ in the cytosol. R hydroxy acetylthio acyl CoA thioesterase  Acetylthio C60, no gene assigned.
- 3 Hydroxy 6acetylthiohexanoic acid + ATP + CoA -> 3 Hydroxy 6 acetylthiohexanoyl CoA + AMP + Diphosphate in the cytosol. R 3 Hydroxyacid Acyl CoA Synthetase  Acetylthio C60, encoded by k141_53_180.
- 3 Hydroxy 4Z decenic acid + ATP + CoA -> 3 Hydroxy 4Z decenoyl CoA + AMP + Diphosphate in the cytosol. R 3 Hydroxyacid Acyl CoA Synthetase  C101, encoded by k141_53_180 or k141_66_59.
- 3 Hydroxy 4Z decenoyl CoA + H2O -> 3 Hydroxy 4Z decenic acid + CoA + H+ in the cytosol. R hydroxy phenyl acyl CoA thioesterase  C101, no gene assigned.
- 3 Hydroxyhexadecanoic acid + ATP + CoA -> 3 Hydroxyhexadecanoyl CoA + AMP + Diphosphate in the cytosol. R 3 Hydroxyacid Acyl CoA Synthetase  C160, encoded by k141_53_180 or k141_66_59.
- 3 Hydroxyhexadecanoyl CoA + H2O -> 3 Hydroxyhexadecanoic acid + CoA + H+ in the cytosol. R hydroxy acyl CoA thioesterase  C160, no gene assigned.
- 3 Hydroxypentanoic acid + ATP + CoA -> 3 Hydroxpypentoyl CoA + AMP + Diphosphate in the cytosol. R 3 Hydroxyacid Acyl CoA Synthetase  C50, encoded by k141_53_180 or k141_66_59.
- 3 Hydroxpypentoyl CoA <-> H2O + Pent-2-enoyl-CoA in the cytosol. 3 hydroxyacyl Coa dehydratase   3R  3 hydroxypentanoyl CoA, no gene assigned.
- 3 Hydroxpypentoyl CoA + H2O -> 3 Hydroxypentanoic acid + CoA + H+ in the cytosol. R hydroxy acyl CoA thioesterase  C50, no gene assigned.
- 3 Hydroxy 4 acetylthiobutanoic acid + ATP + CoA -> 3 Hydroxy 4 acetylthiobutanyl CoA + AMP + Diphosphate in the cytosol. R 3 Hydroxyacid Acyl CoA Synthetase  Acetylthio C40, encoded by k141_53_180.
- 3 Hydroxy 4 acetylthiobutanyl CoA + H2O -> 3 Hydroxy 4 acetylthiobutanoic acid + CoA + H+ in the cytosol. R hydroxy acetylthio acyl CoA thioesterase  Acetylthio C40, no gene assigned.

Genes: k141_53_180, k141_66_59, k141_19_68

Subsystem: PHAs Metabolism